Organism: Saccharomyces cerevisiae
Category: Metabolite Pathway / Metabolic

Description
The biosynthesis of cardiolipin (CL) begins in the endoplasmic reticulum. Glycerone phosphate interacts with an NADPH resulting in the release of NADP and glycerol 3-phosphate. Glycerol 3-phosphate reacts with glycerol-3-phosphate O-acyltransferase resulting in the release of 1-acyl-sn-glycerol 3-phosphate (lysophosphatidic acid or LysoPA). The resulting compound reacts with an acyl-CoA via lysophosphatidate acyltransferase, resulting in the release of a phosphatidic acid (PA or 1,2-diacyl-sn-glycerol 3-phosphate). Phosphatidic acid is transported to the mitochondrial outer membrane. Once in, it gets transported into the mitochondrial inner membrane. The phosphatidic acid reacts with cytidine triphosphate through a phosphatidate cytidyltransferase resulting in the release of a CDP-diacylglycerol (CDP-DG). The resulting compound reacts with a glycerol 3-phosphate through a CDP-diacylglycerol-glycerol-3-phosphate 3-phosphatidyltransferase resulting in the release of cytidine monophosphate and phosphatidylglycerophosphate (PGP). PGP reacts with phosphatidylglycerophosphatase GEP4 resulting in the release of phosphatidylglycerol (PG). PG reacts with a CDP-DG through a cardiolipin synthase resulting in the release of CL and cytidine monophosphate. Cardiolipin remodelling begins with the removal of an acyl chain to form 1-monolysocardiolipin (1-MLCL) via the lipase Cld1p. This is followed by the enzyme Taz1p transferring an acyl chain from a phospholipid (e.g. phosphatidylcholine) to reform cardiolipin.

Reactions
1. Hydrogen Ion + Glycerone phosphate + NADPH => NADP + Glycerol 3-phosphate
2. (2E)-Hexadecenoyl-CoA + Glycerol 3-phosphate => Coenzyme A + 1-palmitoylglycerol 3-phosphate; catalysed by Glycerol-3-phosphate O-acyltransferase (GPT2, SCT1)
3. Palmityl-CoA + 1-palmitoylglycerol 3-phosphate => Coenzyme A + PA(14:1(9Z)/14:1(11Z)); catalysed by oleoyl-CoA: lysophosphatidate acyltransferase (LOA1, ALE1, TGL4, SLC1, TGL5)
4. Transport: PA(14:1(9Z)/14:1(11Z)) [Endoplasmic Reticulum] => PA(14:1(9Z)/14:1(11Z)) [Mitochondrial Outer Membrane]; transporter: ERMES COMPLEX (MMM1, MDM12, MDM10, MDM34)
5. Transport: PA(14:1(9Z)/14:1(11Z)) [Mitochondrial Outer Membrane] => PA(14:1(9Z)/14:1(11Z)) [Inner Membrane]; transporter: Ups1/Mdm35p heterodimer (UPS1, MDM35)
6. Cytidine triphosphate + Hydrogen Ion + PA(14:1(9Z)/14:1(11Z)) => CDP-DG(14:1(9Z)/14:1(11Z)) + Pyrophosphate; catalysed by Phosphatidate cytidylyltransferase (CDS1, TAM41); EC 2.7.7.41
7. CDP-DG(14:1(9Z)/14:1(11Z)) + Glycerol 3-phosphate => Cytidine monophosphate + PGP(16:0/16:0) + Hydrogen Ion; catalysed by CDP-diacylglycerol--glycerol-3-phosphate 3-phosphatidyltransferase (PGS1); EC 2.7.8.5
8. Water + PGP(16:0/16:0) => PG(16:0/16:0) + Phosphate; catalysed by Phosphatidylglycerophosphatase GEP4, mitochondrial (GEP4); EC 3.1.3.27
9. CDP-DG(16:1(11Z)/18:0) + PG(16:0/16:0) => Cytidine monophosphate + CL(14:1(9Z)/14:1(11Z)/16:1(11Z)/18:0) + Hydrogen Ion; catalysed by Cardiolipin synthase (CMP-forming) (CRD1); EC 2.7.8.41
10. CL(14:1(9Z)/14:1(11Z)/16:1(11Z)/18:0) => CL(14:1(9Z)/14:1(11Z)/16:1(11Z)/18:0) (the change is not specified)
11. CL(14:1(9Z)/14:1(11Z)/16:1(11Z)/18:0) => 1-MLCL(0:0/16:0/16:0/16:0); catalysed by lipase Cldp1 (CENPK1137D_3078)
12. 1-MLCL(0:0/16:0/16:0/16:0) => 2-MLCL(16:0/16:0/16:0/0:0)
13. 2-MLCL(16:0/16:0/16:0/0:0) => 2-MLCL(16:0/16:0/16:0/0:0) (the change is not specified)
14. 2-MLCL(16:0/16:0/16:0/0:0) => CL(14:1(9Z)/14:1(11Z)/16:1(11Z)/18:0); catalysed by transacylase Taz1p (CENPK1137D_1833)

Proteins
Glycerol-3-phosphate O-acyltransferase 2 (GPT2, P36148); Glycerol-3-phosphate O-acyltransferase 1 (SCT1, P32784); acyl-CoA:lyso-phospholipid acyltransferase (ALE1, Q08548); Probable 1-acyl-sn-glycerol-3-phosphate acyltransferase (SLC1, P33333); Lipase 4 (TGL4, P36165); Lysophosphatidic acid:oleoyl-CoA acyltransferase 1 (LOA1, Q06508); Lipase 5 (TGL5, Q12043); CDP-diacylglycerol--glycerol-3-phosphate 3-phosphatidyltransferase (PGS1, P25578); Phosphatidate cytidylyltransferase, mitochondrial (TAM41, P53230); Phosphatidylglycerophosphatase GEP4, mitochondrial (GEP4, P38812); Protein UPS1, mitochondrial (UPS1, Q05776); Mitochondrial distribution and morphology protein 34 (MDM34, P53083); Phosphatidate cytidylyltransferase (CDS1, P38221); Mitochondrial distribution and morphology protein 35 (MDM35, O60200); Maintenance of mitochondrial morphology protein 1 (MMM1, P41800); Mitochondrial distribution and morphology protein 10 (MDM10, P18409); Mitochondrial distribution and morphology protein 12 (MDM12, Q92328); Cardiolipin synthase (CMP-forming) (CRD1, Q07560); lipase Cldp1 (CENPK1137D_3078, N1P9W4); transacylase Taz1p (CENPK1137D_1833, N1NWI7)

Metabolites
(2E)-Hexadecenoyl-CoA; 1-MLCL(0:0/16:0/16:0/16:0); 1-palmitoylglycerol 3-phosphate; 2-MLCL(16:0/16:0/16:0/0:0); CDP-DG(14:1(9Z)/14:1(11Z)); CDP-DG(16:1(11Z)/18:0); CL(14:1(9Z)/14:1(11Z)/16:1(11Z)/18:0); Coenzyme A; Cytidine monophosphate; Cytidine triphosphate; Glycerol 3-phosphate; Glycerone phosphate; Hydrogen Ion; NADP; NADPH; PA(14:1(9Z)/14:1(11Z)); PG(16:0/16:0); PGP(16:0/16:0); Palmityl-CoA; Phosphate; Pyrophosphate; Water

References
PMID 8196651, PMID 7961476, PMID 15210723, PMID 7476212, PMID 8789261, PMID 9169874, PMID 11544256, PMID 8196765, PMID 24374639, PMID 7608137, PMID 1332308, PMID 8972579, PMID 8203164

Pathway: Cardiolipin Biosynthesis CL(14:1(9Z)/14:1(11Z)/16:1(11Z)/18:0) (SMP0009570, PW010428)